A KEGG organism pathway
Organism: Halomonas sp. FeN2 (Prokaryotes > Bacteria > other Gammaproteobacteria > Halomonas)
Derived from the reference map by orthology, which does not show that the pathway is active here.
Only part of this genome's gene assignments is listed here.

[Genes]
- ffs (KF947_21060): signal recognition particle 4.5S RNA [K01983]
- secA (KF947_20145): (GenBank) preprotein translocase subunit SecA [K03070; EC 7.4.2.8]
- secB (KF947_11755): preprotein translocase subunit SecB [K03071]
- secE (KF947_12455): preprotein translocase subunit SecE [K03073]
- secF (KF947_14960): preprotein translocase subunit SecF [K03074]
- secG (KF947_13300): preprotein translocase subunit SecG [K03075]
- secY (KF947_12620): preprotein translocase subunit SecY [K03076]
- lepB (KF947_20465): (GenBank) signal peptidase I [K03100; EC 3.4.21.89]
- lspA (KF947_07185): (GenBank) signal peptidase II [K03101; EC 3.4.23.36]
- lspA (KF947_13885): (GenBank) signal peptidase II [K03101; EC 3.4.23.36]
- ffh (KF947_14015): (GenBank) signal recognition particle protein [K03106; EC 3.6.5.4]
- ftsY (KF947_14165): fused signal recognition particle receptor [K03110]
- tatA (KF947_06565): sec-independent protein translocase protein TatA [K03116]
- tatB (KF947_06570): sec-independent protein translocase protein TatB [K03117]
- tatC (KF947_06575): sec-independent protein translocase protein TatC [K03118]
- yajC (KF947_14970): preprotein translocase subunit YajC [K03210]
- yidC (KF947_11575): YidC/Oxa1 family membrane protein insertase [K03217]

Name of this pathway: Protein export - Halomonas sp. FeN2
KEGG pathway hafn03060
Class: Genetic Information Processing > Folding, sorting and degradation
